# Cardiolipin Biosynthesis CL(14:0/15:0/18:1(11Z)/22:1(13Z)) (SMP0096486, PW097509)

Organism: Drosophila melanogaster
Category: Metabolic

## Summary
Cardiolipin (CL) is an important component of the inner mitochondrial membrane where it constitutes about 20% of the total lipid composition. It is essential for the optimal function of numerous enzymes that are involved in mitochondrial energy metabolism (Wikipedia). Cardiolipin biosynthesis occurs mainly in the mitochondria, but there also exists an alternative synthesis route for CDP-diacylglycerol that takes place in the endoplasmic reticulum. This second route may supplement this pathway. All membrane-localized enzymes are coloured dark green in the image. First, dihydroxyacetone phosphate (or glycerone phosphate) from glycolysis is used by the cytosolic enzyme glycerol-3-phosphate dehydrogenase [NAD(+)] to synthesize sn-glycerol 3-phosphate. Second, the mitochondrial outer membrane enzyme glycerol-3-phosphate acyltransferase esterifies an acyl-group to the sn-1 position of sn-glycerol 3-phosphate to form 1-acyl-sn-glycerol 3-phosphate (lysophosphatidic acid or LPA). Third, the enzyme 1-acyl-sn-glycerol-3-phosphate acyltransferase converts LPA into phosphatidic acid (PA or 1,2-diacyl-sn-glycerol 3-phosphate) by esterifying an acyl-group to the sn-2 position of the glycerol backbone. PA is then transferred to the inner mitochondrial membrane to continue cardiolipin synthesis. Fourth, magnesium-dependent phosphatidate cytidylyltransferase catalyzes the conversion of PA into CDP-diacylglycerol. Fifth, CDP-diacylglycerol--glycerol-3-phosphate 3-phosphatidyltransferase synthesizes phosphatidylglycerophosphate (PGP). Sixth, phosphatidylglycerophosphatase and protein-tyrosine phosphatase dephosphorylates PGP to form phosphatidylglycerol (PG). Last, cardiolipin synthase catalyzes the synthesis of cardiolipin by transferring a phosphatidyl group from a second CDP-diacylglycerol to PG. It requires a divalent metal cation cofactor.

## Reactions
1. NADH + Dihydroxyacetone phosphate + Hydrogen Ion => NAD + Glycerol 3-phosphate; enzyme: Glycerol-3-phosphate dehydrogenase [NAD(+)], cytoplasmic (Gpdh)
2. Tetradecanoyl-CoA + Glycerol 3-phosphate => Coenzyme A + LPA(14:0/0:0); enzyme: BcDNA.GH07066 (mino)
3. Pentadecanoyl-CoA + LPA(14:0/0:0) => Coenzyme A + PA(14:0/15:0); enzyme: 1-acyl-sn-glycerol-3-phosphate acyltransferase (Agpat1)
4. Transport: PA(14:0/15:0) [Mitochondrial Outer Membrane] => PA(14:0/15:0) [Mitochondrial Inner Membrane]
5. Cytidine triphosphate + PA(14:0/15:0) => CDP-DG(14:0/15:0) + Pyrophosphate; enzyme: Phosphatidate cytidylyltransferase (CdsA-RA); EC 2.7.7.41
6. CDP-DG(14:0/15:0) + Glycerol 3-phosphate => Cytidine monophosphate + PGP(14:0/15:0); enzyme: CDP-diacylglycerol--glycerol-3-phosphate 3-phosphatidyltransferase (PL D); EC 2.7.8.5
7. Water + PGP(14:0/15:0) => PG(14:0/15:0) + Phosphate; enzyme: Phosphatidylglycerophosphatase and protein-tyrosine phosphatase 1 (PTPMT1)
8. PG(14:0/15:0) + CDP-DG(18:1(11Z)/22:1(13Z)) => Cytidine monophosphate + CL(14:0/15:0/18:1(11Z)/22:1(13Z)); enzyme: Probable cardiolipin synthase (CMP-forming) (CLS)

## Linked pathways
Glycolysis via Dihydroxyacetone phosphate

## Proteins
Phosphatidate cytidylyltransferase (CdsA-RA, B6IDT4); BcDNA.GH07066 (mino, Q9Y137); 1-acyl-sn-glycerol-3-phosphate acyltransferase (Agpat1, Q9VYJ4); Glycerol-3-phosphate dehydrogenase [NAD(+)], cytoplasmic (Gpdh, Q9VML0); CDP-diacylglycerol--glycerol-3-phosphate 3-phosphatidyltransferase (PL D, Q9VE36); Phosphatidylglycerophosphatase and protein-tyrosine phosphatase 1 (PTPMT1, Q9VCI6); Probable cardiolipin synthase (CMP-forming) (CLS, Q9VBN4)

## Metabolites
CDP-DG(14:0/15:0); CDP-DG(18:1(11Z)/22:1(13Z)); CL(14:0/15:0/18:1(11Z)/22:1(13Z)); Coenzyme A; Cytidine monophosphate; Cytidine triphosphate; Dihydroxyacetone phosphate; Glycerol 3-phosphate; Hydrogen Ion; LPA(14:0/0:0); NAD; NADH; PA(14:0/15:0); PG(14:0/15:0); PGP(14:0/15:0); Pentadecanoyl-CoA; Phosphate; Pyrophosphate; Tetradecanoyl-CoA; Water